Energy Production and Conversion in an organism or community that the file does not name
Subsystem of SRR9220700.asm1 (Gibbons-Lab/2021_microbiome_course_data), a genome-scale metabolic model of an organism or community that the file does not name. It holds 5 reactions and 6 genes.
The model file names no subsystems; reactions are grouped by the subsystem or pathway that their identifiers have in BiGG, VMH, KEGG or MetaCyc, so a group may be only a fragment of its pathway.

- H2O + Salicin 6-phosphate <=> 2-(Hydroxymethyl)phenol + Beta D glucose 6 phosphate in the cytosol. Salicin 6-phosphate glucohydrolase, encoded by k141_82_58.
- H+ + Pyruvate + Thiamine diphosphate => CO2 + Hydroxy ethyl Thiamin diphosphate in the cytosol. Acetolactate synthase (EC 2.2.1.6), encoded by k141_71_41 and k141_71_42.
- Glyceraldehyde 3-phosphate + NAD+ + Phosphate => 3-Phospho-D-glyceroyl phosphate + NADH + H+ in the cytosol. Glyceraldehyde-3-phosphate dehydrogenase, encoded by k141_23_110.
- ATP + Sedoheptulose 7-phosphate => ADP + Sedoheptulose 1,7-bisphosphate + H+ in the cytosol. Phosphofructokinase (s7p), encoded by k141_11_11.
- H2O + Menaquinone 7 + Pyruvate => Acetate + CO2 + Menaquinol 7 in the cytosol. Pyruvate:menaquinone oxidoreductase, encoded by k141_82_65.

Genes: k141_82_58, k141_71_41, k141_71_42, k141_23_110, k141_11_11, k141_82_65